Reactions with no subsystem in Bifidobacterium dentium JCVIHMP022
Subsystem of AGORA2 Bifidobacterium dentium JCVIHMP022, a genome-scale metabolic model of Bifidobacterium dentium JCVIHMP022, version 2.01. It holds 9 reactions and 11 genes.

reaction | equation | compartment | EC | gene rule | PMID
ATP synthase (four protons for one ATP) | ADP [cytosol] + 4 H+ [extracellular space] + phosphate [cytosol] -> ATP [cytosol] + H2O [cytosol] + 3 H+ [cytosol] | several | 3.6.3.14 | unknown genes and HMPREF9003_RS08790 and HMPREF9003_RS08780 and HMPREF9003_RS08785 and unknown genes and (HMPREF9003_RS10225 or HMPREF9003_RS08770) and HMPREF9003_RS08775 | -
Fe2 NAD oxidoreductase | 2 Fe2+ + H+ + NAD+ <-> 2 Fe3+ + NADH | cytosol | - | HMPREF9003_RS06025 | -
bio1 | 0.0030965 10-Formyltetrahydrofolate + 0.0030965 2-Demethylmenaquinone 8 + 0.0030965 5-Methyltetrahydrofolate + 0.0030965 acyl carrier protein + 0.025011 Peptidoglycan polymer (n subunits) + 0.0030965 Adenosylcobalamin + 0.42793 L-alanine + 0.0030965 S-Adenosyl-L-methionine + 0.2467 L-arginine + 0.20083 L-asparagine + 0.20083 L-aspartate + 40.1102 ATP + 0.0030965 calcium(2+) + 0.0030965 Chloride + 0.010648 cardiolipin (tetraoctadecanoyl, n-C18:0) + 0.010648 cardiolipin (14-methyl-hexadecanoyl, anteiso-C17) + 0.010648 cardiolipin (15-methyl-hexadecanoyl, iso-C17) + 0.0030965 CoA + 0.0030965 Co2+ + 0.084104 CTP + 0.0030965 Cu2+ + 0.076147 L-cysteine + 0.013328 dATP + 0.018711 dCTP + 0.018711 dGTP + DNA replication + 0.013328 dTTP + 0.0030965 FAD + 0.0030965 Fe2+ + 0.0030965 Fe3+ + 0.21909 L-glutamine + 0.21909 L-glutamate + 0.50987 Glycine + 0.001806 glycerol teichoic acid (n=45), linked, unsubstituted + 0.001806 glycerol teichoic acid (n=45), linked, D-ala substituted + 0.001806 glycerol teichoic acid (n=45), linked, glucose substituted + 0.0030965 Reduced glutathione + 0.13541 GTP + 35.5403 H2O + 0.079264 L-histidine + 0.2418 L-isoleucine + 0.0030965 potassium + 0.37539 L-leucine + 0.28544 L-lysine + 0.1278 L-methionine + 0.0030965 magnesium + 0.0030965 Mn2+ + 0.0030965 Menaquinone 8 + 0.0030965 NAD+ + 0.0030965 NADP+ + 0.010648 phosphatidylethanolamine (dioctadecanoyl, n-C18:0) + 0.010648 Phosphatidylethanolamine (14-methyl-hexadecanoyl, anteiso-C17) + 0.010648 Phosphatidylethanolamine (15-methyl-hexadecanoyl, iso-C17) + 0.010648 Phosphatidylglycerol (dioctadecanoyl, n-C18:0) + 0.010648 Phosphatidylglycerol (14-methyl-hexadecanoyl, anteiso-C17) + 0.010648 Phosphatidylglycerol (15-methyl-hexadecanoyl, iso-C17) + 0.15452 L-phenylalanine + 0.0030965 Protoheme + 0.18435 L-proline + Protein biosynthesis + 0.0030965 Putrescine + 0.0030965 Pyridoxal 5-phosphate + 0.0030965 Ubiquinone-8 + 0.0030965 Riboflavin + RNA transcription + 0.17946 L-serine + 0.0030965 Siroheme + 0.0030965 sulfate + 0.0030965 Spermidine + 0.001885 minor teichoic acid (acetylgalactosamine glucose phosphate, n=30) + 0.0030965 5,6,7,8-Tetrahydrofolate + 0.0030965 Thiamine diphosphate + 0.21107 L-threonine + 0.047202 L-tryptophan + 0.12068 L-tyrosine + 0.025011 Undecaprenyl diphosphate + 0.090832 UTP + 0.35223 L-valine + 0.0030965 Zinc -> 0.025011 Peptidoglycan polymer (n-1 subunits) + 40 ADP + 0.0030965 apoprotein + Produced biomass + 0.0030965 Cobinamide + 0.0030965 5,6-Dimethylbenzimidazole + 40 H+ + 39.9969 phosphate + 0.48459 Diphosphate | cytosol | - | - | -
flavin reductase (NAD) | H+ + NADH + Riboflavin -> NAD+ + Reduced riboflavin | cytosol | 1.5.1.36, 1.5.1.41 | HMPREF9003_RS01900 | -
ferredoxin oxidoreductase | Reduced ferredoxin + NADP+ <-> Oxidized ferredoxin + H+ + NADPH | cytosol | 1.18.1.2 | HMPREF9003_RS08215 | -
NADH dehydrogenase (ubiquinone-8 & 3.5 protons) | 4.5 H+ [cytosol] + NADH [cytosol] + Ubiquinone-8 [cytosol] -> 3.5 H+ [extracellular space] + NAD+ [cytosol] + Ubiquinol-8 [cytosol] | several | 1.6.5.3 | WP_003842961.1 | -
NADH dehydrogenase (menaquinone-8 & 2 protons) | 3 H+ [cytosol] + Menaquinone 8 [cytosol] + NADH [cytosol] -> 2 H+ [extracellular space] + Menaquinol 8 [cytosol] + NAD+ [cytosol] | several | 1.6.5.3 | WP_003842961.1 | -
NADH dehydrogenase (demethylmenaquinone-8 & 2.8 protons) | 2-Demethylmenaquinone 8 [cytosol] + 3.8 H+ [cytosol] + NADH [cytosol] -> 2-Demethylmenaquinol 8 [cytosol] + 2.8 H+ [extracellular space] + NAD+ [cytosol] | several | 1.6.5.3 | WP_003842961.1 | -
sn-glycerol 3-phosphate:quinone oxidoreductase | Glycerol 3-phosphate + Chinone <-> Dihydroxyacetone phosphate + Hydroquinone | cytosol | - | WP_003842774.1 | -

Genes: HMPREF9003_RS08790, HMPREF9003_RS08780, HMPREF9003_RS08785, HMPREF9003_RS10225, HMPREF9003_RS08770, HMPREF9003_RS08775, HMPREF9003_RS06025, HMPREF9003_RS01900, HMPREF9003_RS08215, WP_003842961.1, WP_003842774.1